Phenylpropanoid biosynthesis in Escherichia coli BCE007 MS 11
Subsystem of AGORA2 Escherichia coli BCE007 MS 11, a genome-scale metabolic model of Escherichia coli BCE007 MS 11, version 2.01. It holds 4 reactions and 2 genes.

1. Coniferyl aldehyde:NADP oxidoreductase (CALDHOR)
   Coniferaldehyde + H2O + NADP+ ⇌ Ferulate + 2 H+ + NADPH  (cytosol)
   Genes: ECBCE007MS11_RS17705 or WP_001299679.1

2. Coniferyl aldehyde:NAD oxidoreductase (CALDOR)
   Coniferaldehyde + H2O + NAD+ ⇌ Ferulate + 2 H+ + NADH  (cytosol)
   Genes: ECBCE007MS11_RS17705 or WP_001299679.1

3. sinapoyl aldehyde:NADP oxidoreductase (SALDOR)
   H2O + NADP+ + Sinapaldehyde ⇌ 2 H+ + NADPH + Sinapate  (cytosol)
   Genes: ECBCE007MS11_RS17705 or WP_001299679.1

4. sinapoyl aldehyde:NAD oxidoreductase (SPLALDOR)
   H2O + NAD+ + Sinapaldehyde ⇌ 2 H+ + NADH + Sinapate  (cytosol)
   Genes: WP_001299679.1 or ECBCE007MS11_RS17705

Genes: ECBCE007MS11_RS17705, WP_001299679.1